# Citrate cycle (TCA cycle) - Chlamydia trachomatis A/363
KEGG pathway ctrq00020
Organism: Chlamydia trachomatis A/363 (Prokaryotes > Bacteria > Chlamydiota > Chlamydia)
Genes are placed on KEGG's reference pathway by orthology. The organism may not use every step.
Class: Metabolism > Carbohydrate metabolism

The citrate cycle (TCA cycle, Krebs cycle) is an important aerobic pathway for the final steps of the oxidation of carbohydrates and fatty acids. The cycle starts with acetyl-CoA, the activated form of acetate, derived from glycolysis and pyruvate oxidation for carbohydrates and from beta oxidation of fatty acids. The two-carbon acetyl group in acetyl-CoA is transferred to the four-carbon compound of oxaloacetate to form the six-carbon compound of citrate. In a series of reactions two carbons in citrate are oxidized to CO2 and the reaction pathway supplies NADH for use in the oxidative phosphorylation and other metabolic processes. The pathway also supplies important precursor metabolites including 2-oxoglutarate. At the end of the cycle the remaining four-carbon part is transformed back to oxaloacetate. According to the genome sequence data, many organisms seem to lack genes for the full cycle, but contain genes for specific segments.

Citrate cycle, second carbon oxidation, 2-oxoglutarate => oxaloacetate (module M00011, complete in this genome):
1. 2-Oxoglutarate + Enzyme N6-(lipoyl)lysine => [Dihydrolipoyllysine-residue succinyltransferase] S-succinyldihydrolipoyllysine. 2-Oxoglutarate + Thiamin diphosphate <=> 3-Carboxy-1-hydroxypropyl-ThPP + CO2 (R00621, EC 1.2.4.2). Catalysed by 2-oxoglutarate dehydrogenase E1 component: A363_00056. Then: 3-Carboxy-1-hydroxypropyl-ThPP + Enzyme N6-(lipoyl)lysine <=> [Dihydrolipoyllysine-residue succinyltransferase] S-succinyldihydrolipoyllysine + Thiamin diphosphate (R03316, EC 1.2.4.2). Catalysed by 2-oxoglutarate dehydrogenase E1 component: A363_00056. Alternatively: 2-Oxoglutarate + Enzyme N6-(lipoyl)lysine <=> [Dihydrolipoyllysine-residue succinyltransferase] S-succinyldihydrolipoyllysine + CO2 (R01700, EC 1.2.4.2). Catalysed by 2-oxoglutarate dehydrogenase E1 component: A363_00056.
2. [Dihydrolipoyllysine-residue succinyltransferase] S-succinyldihydrolipoyllysine <=> Succinyl-CoA + Enzyme N6-(dihydrolipoyl)lysine. Succinyl-CoA + Enzyme N6-(dihydrolipoyl)lysine <=> CoA + [Dihydrolipoyllysine-residue succinyltransferase] S-succinyldihydrolipoyllysine (R02570, EC 2.3.1.61). Catalysed by 2-oxoglutarate dehydrogenase E2 component (dihydrolipoamide succinyltransferase): A363_00057, A363_00428.
3. Enzyme N6-(dihydrolipoyl)lysine <=> Enzyme N6-(lipoyl)lysine. Enzyme N6-(dihydrolipoyl)lysine + NAD+ <=> Enzyme N6-(lipoyl)lysine + NADH + H+ (R07618, EC 1.8.1.4). Catalysed by dihydrolipoyl dehydrogenase: A363_00599.
4. Succinyl-CoA <=> Succinate. ATP + Succinate + CoA <=> ADP + Orthophosphate + Succinyl-CoA (R00405, EC 6.2.1.5). Catalysed by succinyl-CoA synthetase alpha subunit: A363_00887; succinyl-CoA synthetase beta subunit: A363_00886.
5. Succinate <=> Fumarate. Quinone + Succinate <=> Hydroquinone + Fumarate (R02164, EC 1.3.5.1). Catalysed by succinate dehydrogenase flavoprotein subunit: A363_00635; succinate dehydrogenase iron-sulfur subunit: A363_00633; succinate dehydrogenase cytochrome b subunit: A363_00636.
6. Fumarate <=> (S)-Malate. (S)-Malate <=> Fumarate + H2O (R01082, EC 4.2.1.2). Catalysed by fumarate hydratase, class II: A363_00922.
7. (S)-Malate <=> Oxaloacetate. (S)-Malate + NAD+ <=> Oxaloacetate + NADH + H+ (R00342, EC 1.1.1.37). Catalysed by malate dehydrogenase: A363_00403.

Pyruvate oxidation, pyruvate => acetyl-CoA (module M00307, complete in this genome):
1. Pyruvate + Thiamin diphosphate => 2-(alpha-Hydroxyethyl)thiamine diphosphate. Pyruvate + Thiamin diphosphate <=> 2-(alpha-Hydroxyethyl)thiamine diphosphate + CO2 (R00014, EC 1.2.4.1). Catalysed by pyruvate dehydrogenase E1 component subunit alpha: A363_00262; pyruvate dehydrogenase E1 component subunit beta: A363_00263.
2. 2-(alpha-Hydroxyethyl)thiamine diphosphate + Enzyme N6-(lipoyl)lysine <=> [Dihydrolipoyllysine-residue acetyltransferase] S-acetyldihydrolipoyllysine + Thiamin diphosphate (R03270, EC 1.2.4.1). Catalysed by pyruvate dehydrogenase E1 component subunit alpha: A363_00262; pyruvate dehydrogenase E1 component subunit beta: A363_00263.
3. [Dihydrolipoyllysine-residue acetyltransferase] S-acetyldihydrolipoyllysine <=> Acetyl-CoA + Enzyme N6-(dihydrolipoyl)lysine. Acetyl-CoA + Enzyme N6-(dihydrolipoyl)lysine <=> CoA + [Dihydrolipoyllysine-residue acetyltransferase] S-acetyldihydrolipoyllysine (R02569, EC 2.3.1.12). Catalysed by pyruvate dehydrogenase E2 component (dihydrolipoyllysine-residue acetyltransferase): A363_00264.
  Alternative to steps 1-3: Pyruvate => Acetyl-CoA. Pyruvate + CoA + NAD+ <=> Acetyl-CoA + CO2 + NADH + H+ (R00209, EC 1.2.1.104). Catalysed by pyruvate dehydrogenase E1 component subunit alpha: A363_00262; pyruvate dehydrogenase E1 component subunit beta: A363_00263; dihydrolipoyl dehydrogenase: A363_00599; pyruvate dehydrogenase E2 component (dihydrolipoyllysine-residue acetyltransferase): A363_00264.
4. Enzyme N6-(dihydrolipoyl)lysine <=> Enzyme N6-(lipoyl)lysine. Reaction R07618 (A363_00599), as in step 3 of module M00011.

Further reactions:
  Oxaloacetate => Phosphoenolpyruvate. GTP + Oxaloacetate <=> GDP + Phosphoenolpyruvate + CO2 (R00431, EC 4.1.1.32). Catalysed by phosphoenolpyruvate carboxykinase (GTP): A363_00764.
  Oxaloacetate => Phosphoenolpyruvate. ITP + Oxaloacetate <=> IDP + Phosphoenolpyruvate + CO2 (R00726, EC 4.1.1.32). Catalysed by phosphoenolpyruvate carboxykinase (GTP): A363_00764.

Modules complete in this genome:
  Citrate cycle, second carbon oxidation, 2-oxoglutarate => oxaloacetate (M00011)
  Pyruvate oxidation, pyruvate => acetyl-CoA (M00307)
